One subsystem of SRR9221957.asm1 (Gibbons-Lab/2021_microbiome_course_data), a genome-scale metabolic model of an organism or community that the file does not name: 118 reactions and 60 genes.
The model file names no subsystems; reactions are grouped by the subsystem or pathway that their identifiers have in BiGG, VMH, KEGG or MetaCyc, so a group may be only a fragment of its pathway.

reaction | equation | compartment | EC | gene rule | PMID
2',3'-cyclic-nucleotide phosphodiesterase (UMP) (periplasm) | 2',3'-Cyclic UMP + H2O -> 3 UMP + H+ | periplasm | 3.1.4.16 | k79_153_11 | -
3'-nucleotidase (UMP) (periplasm) | 3 UMP + H2O -> Phosphate + Uridine | periplasm | 3.1.3.6 | k79_112_18 or k79_153_11 | -
2',3'-cyclic-nucleotide phosphodiesterase (CMP) (periplasm) | 2',3'-Cyclic CMP + H2O -> 3 CMP + H+ | periplasm | 3.1.4.16 | k79_153_11 | -
3'-nucleotidase (CMP) (periplasm) | 3 CMP + H2O -> Cytidine + Phosphate | periplasm | 3.1.3.6 | k79_112_18 or k79_153_11 or k79_56_45 | -
2',3'-cyclic-nucleotide phosphodiesterase (AMP) (periplasm) | 2',3'-Cyclic AMP + H2O -> 3 AMP + H+ | periplasm | 3.1.4.16 | k79_153_11 | -
3'-nucleotidase (AMP) (periplasm) | 3 AMP + H2O -> Adenosine + Phosphate | periplasm | 3.1.3.6 | k79_112_18 or k79_153_11 or k79_56_45 | -
2',3'-cyclic-nucleotide phosphodiesterase (GMP) (periplasm) | 2',3'-Cyclic GMP + H2O -> Guanosine 3 phosphate + H+ | periplasm | 3.1.4.16 | k79_153_11 | -
3'-nucleotidase (GMP) (periplasm) | Guanosine 3 phosphate + H2O -> Guanosine + Phosphate | periplasm | 3.1.3.6 | k79_112_18 or k79_153_11 | -
Adenylate kinase | AMP + ATP <-> 2 ADP | cytosol | 2.7.4.3 | k79_91_53 | -
Adentylate kinase (GTP) | AMP + GTP <-> ADP + GDP | cytosol | 2.7.4.10, 2.7.4.4 | k79_79_88 or k79_91_53 | -
Adenylate cyclase | ATP -> CAMP + Diphosphate | cytosol | 4.6.1.1 | k79_34_4 | -
3',5'-cyclic-nucleotide phosphodiesterase | CAMP + H2O -> AMP + H+ | cytosol | 3.1.4.17, 3.1.4.53 | k79_13_25 or k79_57_10 | -
ADPribose diphosphatase | ADPribose + H2O -> AMP + 2 H+ + Alpha-D-Ribose 5-phosphate | cytosol | 3.6.1.13 | k79_14_44 or k79_91_28 | -
Ap4A synthetase | 2 ATP + H+ -> P1,P4-Bis(5'-adenosyl) tetraphosphate + Diphosphate | cytosol | 2.7.7 | k79_100_18 | -
Ap4A hydrolase | P1,P4-Bis(5'-adenosyl) tetraphosphate + H2O -> 2 ADP + 2 H+ | cytosol | 3.6.1.41 | - | -
ATP amine hydrolysis (spontaneous) | ATP + H2O + H+ -> ITP + Ammonium | cytosol | 3.5.4.17, 3.5.4.18 | none (spontaneous) | -
Adentylate kinase (ITP) | AMP + ITP <-> ADP + IDP | cytosol | - | k79_91_53 | -
Nucleoside-triphosphatase (ITP) | H2O + ITP -> H+ + IDP + Phosphate | cytosol | 3.6.1.5 | k79_126_49 | -
Nucleoside triphosphate pyrophosphorylase (itp) | H2O + ITP -> H+ + IMP + Diphosphate | cytosol | 3.6.1.-, 3.6.1.8, 3.6.1.9 | k79_77_12 | -
5'-nucleotidase (IMP) | H2O + IMP -> Inosine + Phosphate | cytosol | 3.1.3.5, 3.1.3.99 | k79_113_9 or k79_116_22 or k79_56_45 | -
Purine-nucleoside phosphorylase (Inosine) | Inosine + Phosphate <-> Hypoxanthine + Alpha-D-Ribose 1-phosphate | cytosol | 2.4.2.1, 2.4.2.15 | k79_79_37 | -
Hypoxanthine phosphoribosyltransferase (Hypoxanthine) | Hypoxanthine + 5-Phospho-alpha-D-ribose 1-diphosphate -> IMP + Diphosphate | cytosol | 2.4.2.8 | k79_134_48 or k79_91_12 | -
Purine-nucleoside phosphorylase (Deoxyinosine) | Deoxyinosine + Phosphate <-> 2-Deoxy-D-ribose 1-phosphate + Hypoxanthine | cytosol | 2.4.2.1, 2.4.2.4 | k79_79_37 | -
Deoxyuridine phosphorylase | Deoxyuridine + Phosphate <-> 2-Deoxy-D-ribose 1-phosphate + Uracil | cytosol | 2.4.2.1, 2.4.2.2, 2.4.2.3, 2.4.2.4 | k79_79_37 or k79_79_50 | -
Purine-nucleoside phosphorylase (Deoxyadenosine) | Deoxyadenosine + Phosphate <-> 2-Deoxy-D-ribose 1-phosphate + Adenine | cytosol | 2.4.2.1 | k79_79_37 | -
Purine-nucleoside phosphorylase (Deoxyguanosine) | Deoxyguanosine + Phosphate <-> 2-Deoxy-D-ribose 1-phosphate + Guanine | cytosol | 2.4.2.1, 2.4.2.4 | k79_79_37 | -
Thymidine phosphorylase | Phosphate + Thymidine <-> 2-Deoxy-D-ribose 1-phosphate + Thymine | cytosol | 2.4.2.2, 2.4.2.4 | k79_79_50 | -
Guanine deaminase | Guanine + H2O + H+ -> Ammonium + Xanthine | cytosol | 3.5.4.3 | k79_20_16 or k79_30_12 or k79_84_27 | -
Purine-nucleoside phosphorylase (Xanthosine) | Phosphate + Xanthosine <-> Alpha-D-Ribose 1-phosphate + Xanthine | cytosol | 2.4.2.-, 2.4.2.1 | k79_79_37 | -
Purine-nucleoside phosphorylase (Adenosine) | Adenosine + Phosphate <-> Adenine + Alpha-D-Ribose 1-phosphate | cytosol | 2.4.2.1 | k79_79_37 | -
Adenine deaminase | Adenine + H2O + H+ -> Hypoxanthine + Ammonium | cytosol | 3.5.4.2 | k79_153_23 or k79_84_26 | -
Adenine phosphoribosyltransferase | Adenine + 5-Phospho-alpha-D-ribose 1-diphosphate -> AMP + Diphosphate | cytosol | 2.4.2.7, 2.4.2.8 | k79_122_55 or k79_134_48 or k79_57_34 or k79_79_6 | -
Purine-nucleoside phosphorylase (Guanosine) | Guanosine + Phosphate <-> Guanine + Alpha-D-Ribose 1-phosphate | cytosol | 2.4.2.1, 2.4.2.15 | k79_79_37 | -
Guanine phosphoribosyltransferase | Guanine + 5-Phospho-alpha-D-ribose 1-diphosphate -> GMP + Diphosphate | cytosol | 2.4.2.22, 2.4.2.7, 2.4.2.8 | k79_134_48 or k79_57_34 or k79_79_6 or k79_91_12 | -
Guanylate kinase (GMP:ATP) | ATP + GMP <-> ADP + GDP | cytosol | 2.7.4.8 | k79_79_88 | -
5'-nucleotidase (GMP) | GMP + H2O -> Guanosine + Phosphate | cytosol | 3.1.3.5 | k79_116_22 or k79_153_11 or k79_56_45 | -
Pyrimidine-nucleoside phosphorylase (uracil) | Phosphate + Uridine <-> Alpha-D-Ribose 1-phosphate + Uracil | cytosol | 2.4.2.2, 2.4.2.3 | k79_79_50 | -
Uracil phosphoribosyltransferase | 5-Phospho-alpha-D-ribose 1-diphosphate + Uracil -> Diphosphate + UMP | cytosol | 2.4.2.9 | k79_132_61 or k79_91_12 | -
5'-nucleotidase (UMP) | H2O + UMP -> Phosphate + Uridine | cytosol | 3.1.3.5 | k79_116_22 or k79_153_11 or k79_56_45 | -
Uridine kinase  ATPUridine | ATP + Uridine -> ADP + H+ + UMP | cytosol | 2.7.1.213, 2.7.1.48 | k79_26_48 | -
UMP kinase | ATP + UMP <-> ADP + UDP | cytosol | 2.7.4.14, 2.7.4.22, 2.7.4.4 | k79_158_18 or k79_79_68 or (k79_158_18 and k79_79_68) | -
Uridine kinase (GTP:Uridine) | GTP + Uridine -> GDP + H+ + UMP | cytosol | 2.7.1.48 | k79_26_48 | -
Xanthine phosphoribosyltransferase | 5-Phospho-alpha-D-ribose 1-diphosphate + Xanthine -> Diphosphate + Xanthosine 5'-phosphate | cytosol | 2.4.2.22, 2.4.2.8 | k79_122_55 or k79_134_48 or k79_91_12 | -
5'-nucleotidase (XMP) | H2O + Xanthosine 5'-phosphate -> Phosphate + Xanthosine | cytosol | 3.1.3.5 | k79_116_22 or k79_153_11 or k79_56_45 | -
Cytosine deaminase | Cytosine + H2O + H+ -> Ammonium + Uracil | cytosol | 3.5.4.1 | k79_20_16 | -
Cytidylate kinase (CMP) | ATP + CMP <-> ADP + CDP | cytosol | 2.7.4.14, 2.7.4.25 | k79_79_68 | -
Nucleoside-diphosphate kinase (ATP:CDP) | ATP + CDP <-> ADP + CTP | cytosol | 2.7.4.6 | k79_130_12 or k79_91_53 | -
Nucleoside-triphosphatase (CTP) | CTP + H2O -> CDP + H+ + Phosphate | cytosol | 3.6.1.15, 3.6.1.5 | k79_126_49 or k79_77_13 | -
Pyruvate kinase(4) | CDP + H+ + Phosphoenolpyruvate -> CTP + Pyruvate | cytosol | 2.7.1.40 | k79_130_12 | -
Ribonucleoside triphosphate reductase  CTP | CTP + Reduced thioredoxin -> DCTP + H2O + Oxidized thioredoxin | cytosol | 1.17.4.2 | k79_150_9 or k79_24_25 or k79_70_2 or (k79_162_28 and k79_70_2) | -
DCTP deaminase | DCTP + H2O + H+ -> DUTP + Ammonium | cytosol | 3.5.4.13 | k79_20_16 | -
Nucleoside-diphosphate kinase (ATP:dUDP) | ATP + DUDP <-> ADP + DUTP | cytosol | 2.7.4.6 | k79_91_53 | -
Nucleoside-diphosphate kinase (ATP:dCDP) | ATP + DCDP <-> ADP + DCTP | cytosol | 2.7.4.6 | k79_91_53 | -
Ribonucleoside-triphosphate reductase (CTP) (flavodoxin) | CTP + Flavodoxin (reduced) - obsolete -> DCTP + Flavodoxin (oxidized) - obsolete + H2O | cytosol | - | k79_70_2 or (k79_162_28 and k79_70_2) | -
Ribonucleoside-diphosphate reductase (CDP) | CDP + Reduced thioredoxin -> DCDP + H2O + Oxidized thioredoxin | cytosol | 1.17.4.1 | k79_150_9 or k79_158_22 or k79_24_25 or (k79_150_9 and k79_158_22) or (k79_158_21 and k79_158_22) or (k79_158_22 and k79_24_25) | -
Cytidylate kinase (dCMP) | ATP + DCMP <-> ADP + DCDP | cytosol | 2.7.4.13, 2.7.4.14, 2.7.4.25 | k79_79_68 | -
Ribonucleoside-diphosphate reductase (CDP) (glutaredoxin) | CDP + Glutaredoxin (reduced) -> DCDP + Glutaredoxin (oxidized) + H2O | cytosol | - | k79_158_22 or (k79_158_21 and k79_158_22) | -
Deoxyadenylate kinase | ATP + DAMP <-> ADP + DADP | cytosol | 2.7.4.11, 2.7.4.13, 2.7.4.3 | k79_91_53 | -
Nucleoside-diphosphate kinase (ATP:dADP) | ATP + DADP <-> ADP + DATP | cytosol | 2.7.4.6 | k79_91_53 | -
DATP amine hydrolysis (spontaneous) | DATP + H2O + H+ -> DITP(4-) + Ammonium | cytosol | - | none (spontaneous) | -
Nucleoside triphosphate pyrophosphorylase (ditp) | DITP(4-) + H2O -> DIMP C10H12N4O7P + H+ + Diphosphate | cytosol | 3.6.1.-, 3.6.1.66 | k79_77_12 | -
5'-nucleotidase (dIMP) | DIMP C10H12N4O7P + H2O -> Deoxyinosine + Phosphate | cytosol | - | k79_56_45 | -
Diguanylate cyclase | 2 GTP -> Cyclic diguanosine monophosphate + 2 Diphosphate | cytosol | - | k79_100_3 or k79_100_8 or k79_122_51 or k79_129_28 or k79_157_2 or k79_57_10 | -
GTP diphosphohydrolase | GTP + 2 H2O -> GMP + 2 H+ + 2 Phosphate | cytosol | 3.6.1.5 | k79_79_7 | -
GTP amine hydrolysis (spontaneous) | GTP + H2O + H+ -> Ammonium + XTP | cytosol | - | none (spontaneous) | -
Nucleoside triphosphate pyrophosphorylase (xtp) | H2O + XTP -> H+ + Diphosphate + Xanthosine 5'-phosphate | cytosol | 3.6.1.-, 3.6.1.66 | k79_77_12 | -
Guanylate cyclase | GTP -> 3',5'-Cyclic GMP + Diphosphate | cytosol | 4.6.1.1, 4.6.1.2 | k79_122_51 or k79_157_2 or k79_57_10 or k79_90_3 | -
3',5'-cyclic-nucleotide phosphodiesterase | 3',5'-Cyclic GMP + H2O -> GMP + H+ | cytosol | 3.1.4.17, 3.1.4.35 | k79_100_31 or k79_13_25 or k79_57_10 or k79_8_4 | -
Linear diguanylate phosphodiesterase | 5-Phosphoguanylyl(3->5)guanosine + H2O -> 2 GMP + H+ | cytosol | - | k79_57_10 | -
Nucleoside-diphosphate kinase (ATP:GDP) | ATP + GDP <-> ADP + GTP | cytosol | 2.7.4.6 | k79_130_12 or k79_91_53 | -
Nucleoside-diphosphate kinase (ATP:UDP) | ATP + UDP <-> ADP + UTP | cytosol | 2.7.4.6 | k79_91_53 | -
Nucleoside triphosphate pyrophosphorylase (utp) | H2O + UTP -> H+ + Diphosphate + UMP | cytosol | 3.6.1.8, 3.6.1.9 | k79_122_1 | -
Ribonucleoside triphosphate reductase  UTP | Reduced thioredoxin + UTP -> DUTP + H2O + Oxidized thioredoxin | cytosol | 1.17.4.2 | k79_150_9 or k79_24_25 or k79_70_2 or (k79_162_28 and k79_70_2) | -
Ribonucleoside-triphosphate reductase (UTP) (flavodoxin) | Flavodoxin (reduced) - obsolete + UTP -> DUTP + Flavodoxin (oxidized) - obsolete + H2O | cytosol | - | k79_70_2 or (k79_162_28 and k79_70_2) | -
Nicotinate-nucleotide adenylyltransferase | ATP + H+ + Nicotinate D-ribonucleotide <-> Deamino-NAD+ + Diphosphate | cytosol | 2.7.7.1, 2.7.7.18 | k79_26_51 | -
5'-nucleotidase (dUMP) | DUMP + H2O -> Deoxyuridine + Phosphate | periplasm | 3.1.3.5, 3.1.3.89 | k79_153_11 | -
5'-nucleotidase (UMP) | H2O + UMP -> Phosphate + Uridine | periplasm | 3.1.3.5 | k79_112_18 or k79_153_11 | -
5'-nucleotidase (dCMP) | DCMP + H2O -> Deoxycytidine + Phosphate | cytosol | 3.1.3.5, 3.1.3.89 | k79_153_11 or k79_56_45 | -
Deoxycytidine deaminase | Deoxycytidine + H2O + H+ -> Deoxyuridine + Ammonium | cytosol | 3.5.4.5 | k79_20_16 or k79_77_55 | -
Deoxyuridine kinase (ATP:Deoxyuridine) | ATP + Deoxyuridine -> ADP + DUMP + H+ | cytosol | 2.7.1.145, 2.7.1.21 | k79_57_1 | -
5'-nucleotidase (dUMP) | DUMP + H2O -> Deoxyuridine + Phosphate | cytosol | 3.1.3.5, 3.1.3.89 | k79_153_11 or k79_56_45 | -
Thymidylate synthase | DUMP + 5,10-Methylenetetrahydrofolate -> 7,8-Dihydrofolate + DTMP | cytosol | 2.1.1.45 | k79_79_44 | -
DTMP kinase | ATP + DTMP <-> ADP + DTDP | cytosol | 2.7.4.12, 2.7.4.13, 2.7.4.9 | k79_63_54 | -
Nucleoside-diphosphate kinase (ATP:dTDP) | ATP + DTDP <-> ADP + DTTP | cytosol | 2.7.4.6 | k79_91_53 | -
Nucleoside triphosphate pyrophosphorylase (dttp) | DTTP + H2O -> DTMP + H+ + Diphosphate | cytosol | 3.6.1.19, 3.6.1.9 | k79_122_1 | -
5'-nucleotidase (dTMP) | DTMP + H2O -> Phosphate + Thymidine | cytosol | 3.1.3.35, 3.1.3.5, 3.1.3.89 | k79_153_11 or k79_56_45 | -
Thymidine kinase (ATP:thymidine) | ATP + Thymidine -> ADP + DTMP + H+ | cytosol | 2.7.1.145, 2.7.1.21 | k79_57_1 | -
Uridylate kinase (dUMP) | ATP + DUMP <-> ADP + DUDP | cytosol | 2.7.4.13, 2.7.4.4, 2.7.4.9 | k79_158_18 or k79_63_54 or k79_79_68 | -
5'-nucleotidase (dCMP) | DCMP + H2O -> Deoxycytidine + Phosphate | periplasm | 3.1.3.5, 3.1.3.89 | k79_153_11 | -
5'-nucleotidase (CMP) | CMP + H2O -> Cytidine + Phosphate | cytosol | 3.1.3.5, 3.1.3.91 | k79_116_22 or k79_153_11 or k79_56_45 | -
Cytidine deaminase | Cytidine + H2O + H+ -> Ammonium + Uridine | cytosol | 3.5.4.5 | k79_77_55 | -
ATP:cytidine 5'-phosphotransferase | ATP + Cytidine -> ADP + CMP + H+ | cytosol | 2.7.1.213, 2.7.1.48 | k79_26_48 | -
Cytidine kinase (GTP) | Cytidine + GTP -> CMP + GDP + H+ | cytosol | 2.7.1.213, 2.7.1.48 | k79_26_48 | -
5'-nucleotidase (dTMP) | DTMP + H2O -> Phosphate + Thymidine | periplasm | 3.1.3.35, 3.1.3.5, 3.1.3.89 | k79_153_11 | -
5'-nucleotidase (dAMP) | DAMP + H2O -> Deoxyadenosine + Phosphate | cytosol | 3.1.3.5, 3.1.3.89 | k79_116_22 or k79_153_11 or k79_56_45 | -
Deoxyadenosine deaminase | Deoxyadenosine + H2O + H+ -> Deoxyinosine + Ammonium | cytosol | 3.5.4.4 | k79_20_16 | -
5'-nucleotidase (dAMP) | DAMP + H2O -> Deoxyadenosine + Phosphate | periplasm | 3.1.3.5, 3.1.3.89 | k79_153_11 | -
5'-nucleotidase (AMP) | AMP + H2O -> Adenosine + Phosphate | cytosol | 3.1.3.5 | k79_113_9 or k79_116_22 or k79_153_11 or k79_56_45 | -
Adenosine deaminase | Adenosine + H2O + H+ -> Inosine + Ammonium | cytosol | 3.5.4.4 | k79_20_16 or k79_84_27 | -
Adenosine kinase | Adenosine + ATP -> ADP + AMP + H+ | cytosol | 2.7.1.20, 2.7.1.74 | k79_20_19 or k79_91_53 | -
Nucleoside-triphosphatase (GTP) | GTP + H2O -> GDP + H+ + Phosphate | cytosol | 3.6.1.15, 3.6.1.5, 3.6.5.1, 3.6.5.2, 3.6.5.3, 3.6.5.4, 3.6.5.5, 3.6.5.6 | k79_100_35 or k79_126_49 or k79_77_20 or k79_91_77 or (k79_77_12 and k79_91_76 and k79_91_77) | -
Nucleoside triphosphate pyrophosphorylase (gtp) | GTP + H2O -> GMP + H+ + Diphosphate | cytosol | 3.6.1.-, 3.6.1.8, 3.6.1.9 | k79_130_13 or k79_158_22 | -
Pyruvate kinase(2) | H+ + Phosphoenolpyruvate + UDP -> Pyruvate + UTP | cytosol | 2.7.1.40 | k79_130_12 | -
Pyruvate kinase(3) | GDP + H+ + Phosphoenolpyruvate -> GTP + Pyruvate | cytosol | 2.7.1.40 | k79_130_12 | -
Ribonucleoside-diphosphate reductase (ADP) | ADP + Reduced thioredoxin -> DADP + H2O + Oxidized thioredoxin | cytosol | 1.17.4.1 | k79_150_9 or k79_158_22 or k79_24_25 or (k79_150_9 and k79_158_22) or (k79_158_21 and k79_158_22) or (k79_158_22 and k79_24_25) | -
Ribonucleoside-diphosphate reductase (ADP) (glutaredoxin) | ADP + Glutaredoxin (reduced) -> DADP + Glutaredoxin (oxidized) + H2O | cytosol | - | k79_158_22 or (k79_158_21 and k79_158_22) | -
Ribonucleoside-diphosphate reductase (GDP) | GDP + Reduced thioredoxin -> DGDP + H2O + Oxidized thioredoxin | cytosol | 1.17.4.1 | k79_150_9 or k79_158_22 or k79_24_25 or (k79_150_9 and k79_158_22) or (k79_158_21 and k79_158_22) or (k79_158_22 and k79_24_25) | -
Deoxyguanylate kinase (dGMP:ATP) | ATP + DGMP <-> ADP + DGDP | cytosol | 2.7.4.12, 2.7.4.13, 2.7.4.8 | k79_79_88 | -
Nucleoside-diphosphate kinase (ATP:dGDP) | ATP + DGDP <-> ADP + DGTP | cytosol | 2.7.4.6 | k79_91_53 | -
Nucleoside triphosphate pyrophosphorylase (dgtp) | DGTP + H2O -> DGMP + H+ + Diphosphate | cytosol | 3.6.1.-, 3.6.1.19, 3.6.1.9 | k79_130_13 | -
5'-nucleotidase (dGMP) | DGMP + H2O -> Deoxyguanosine + Phosphate | cytosol | 3.1.3.5, 3.1.3.89 | k79_116_22 or k79_153_11 or k79_56_45 | -
Ribonucleoside-diphosphate reductase (GDP) (glutaredoxin) | GDP + Glutaredoxin (reduced) -> DGDP + Glutaredoxin (oxidized) + H2O | cytosol | - | k79_158_22 or (k79_158_21 and k79_158_22) | -
Ribonucleoside-diphosphate reductase (UDP) | Reduced thioredoxin + UDP -> DUDP + H2O + Oxidized thioredoxin | cytosol | 1.17.4.1 | k79_150_9 or k79_158_22 or k79_24_25 or (k79_150_9 and k79_158_22) or (k79_158_21 and k79_158_22) or (k79_158_22 and k79_24_25) | -
Ribonucleoside-diphosphate reductase (UDP) (glutaredoxin) | Glutaredoxin (reduced) + UDP -> DUDP + Glutaredoxin (oxidized) + H2O | cytosol | - | k79_158_22 or (k79_158_21 and k79_158_22) | -
Ribonucleoside triphosphate reductase  ATP | ATP + Reduced thioredoxin -> DATP + H2O + Oxidized thioredoxin | cytosol | 1.17.4.2 | k79_150_9 or k79_24_25 or k79_70_2 or (k79_162_28 and k79_70_2) | -
Ribonucleoside-triphosphate reductase (ATP) (flavodoxin) | ATP + Flavodoxin (reduced) - obsolete -> DATP + Flavodoxin (oxidized) - obsolete + H2O | cytosol | - | k79_70_2 or (k79_162_28 and k79_70_2) | -
Ribonucleoside triphosphate reductase  GTP | GTP + Reduced thioredoxin -> DGTP + H2O + Oxidized thioredoxin | cytosol | 1.17.4.2 | k79_150_9 or k79_24_25 or k79_70_2 or (k79_162_28 and k79_70_2) | -
Ribonucleoside-triphosphate reductase (GTP) (flavodoxin) | Flavodoxin (reduced) - obsolete + GTP -> DGTP + Flavodoxin (oxidized) - obsolete + H2O | cytosol | - | k79_70_2 or (k79_162_28 and k79_70_2) | -

Genes: k79_153_11, k79_112_18, k79_56_45, k79_20_16, k79_84_27, k79_153_23, k79_84_26, k79_91_53, k79_79_88, k79_34_4, k79_20_19, k79_14_44, k79_91_28, k79_122_55, k79_134_48, k79_57_34, k79_79_6, k79_100_18, k79_77_55, k79_26_48, k79_79_68, k79_100_3, k79_100_8, k79_122_51, k79_129_28, k79_157_2, k79_57_10, k79_63_54, k79_57_1, k79_79_37, k79_79_50, k79_79_7, k79_90_3, k79_30_12, k79_91_12, k79_130_12, k79_26_51, k79_116_22, k79_113_9, k79_126_49, k79_100_35, k79_77_20, k79_91_77, k79_77_12, k79_91_76, k79_77_13, k79_130_13, k79_158_22, k79_122_1, k79_13_25, k79_100_31, k79_8_4, k79_150_9, k79_24_25, k79_158_21, k79_70_2, k79_162_28, k79_79_44, k79_158_18, k79_132_61

Subsystem: Nucleotide Salvage Pathway